One subsystem of 860.19 (emmamglass/Bacterial_Pathogens_GENRE_Database), a genome-scale metabolic model of Fusobacterium periodonticum: 7 reactions and 7 genes.
The model file names no subsystems; reactions are grouped by the subsystem or pathway that their identifiers have in BiGG, VMH, KEGG or MetaCyc, so a group may be only a fragment of its pathway.
Identifiers like fpei:C4N17_12370 are KEGG genes, often of other species, which seem to stand in for this genome's matching genes.

reaction | equation | compartment | EC | gene rule | PMID
L-Lysine 2,3-aminomutase | L-Lysine <=> L-beta-Lysine | cytosol | 5.4.3.2 | fpei:C4N17_12370 | -
(3S)-3,6-Diaminohexanoate 5,6-aminomutase | L-beta-Lysine <=> (3S,5S)-3,5-Diaminocaproate | cytosol | 5.4.3.3 | fpei:C4N17_12385 or fpei:C4N17_12390 | -
L-erythro-3,5-diaminohexanoate:NAD+ oxidoreductase (deaminating) | (3S,5S)-3,5-Diaminocaproate + H2O + NAD <=> (S)-5-Amino-3-oxohexanoate + NADH + NH3 + H+ | cytosol | 1.4.1.11 | fpei:C4N17_12365 | -
rxn40325_c | Acetyl-CoA + (S)-5-Amino-3-oxohexanoate <=> Acetoacetate + L-3-Aminobutyryl-CoA | cytosol | - | - | -
Butanoyl-CoA:acetoacetate CoA-transferase | Acetoacetate + Butyryl-CoA <=> Butyrate + Acetoacetyl-CoA | cytosol | 2.8.3.9 | fpei:C4N17_12415 or fpei:C4N17_12410 | -
L-3-Aminobutyryl-CoA ammonia-lyase | L-3-Aminobutyryl-CoA => NH3 + Crotonyl-CoA | cytosol | 4.3.1.14 | fpd:CTM68_06720 | -
D-2,6-Diaminohexanoic acid 5,6-aminomutase | D-Lysine <=> 2,5-Diaminohexanoate | cytosol | 5.4.3.4 | fpei:C4N17_12385 or fpei:C4N17_12390 | -

Genes: fpei:C4N17_12370, fpei:C4N17_12365, fpei:C4N17_12415, fpei:C4N17_12410, fpei:C4N17_12385, fpei:C4N17_12390, fpd:CTM68_06720

Subsystem: Lysine degradation